Naphthalene degradation in Lactiplantibacillus plantarum
Subsystem of Lactobacillus plantarum strain LZ227 (Tjmoutinho/Lactobacillus), a genome-scale metabolic model of Lactiplantibacillus plantarum. It holds 7 reactions and 6 genes.
The model file names no subsystems; reactions are grouped by the subsystem or pathway that their identifiers have in BiGG, VMH, KEGG or MetaCyc, so a group may be only a fragment of its pathway.

- H2O + NAD + 3-Methylsalicylaldehyde <=> NADH + 2 H+ + 3-Methylsalicylate in the cytosol. rxn04723 (EC 1.2.1.-), encoded by 1590_._266_._peg_._209.
- NAD + (2-Naphthyl)methanol <=> NADH + H+ + 2-Naphthaldehyde in the cytosol. (2-naphthyl)methanol:NAD+ oxidoreductase (EC 1.1.1.1), encoded by 1590_._266_._peg_._1090 or 1590_._266_._peg_._2146 or 1590_._266_._peg_._2481 or 1590_._266_._peg_._2891 or 1590_._266_._peg_._3069.
- H2O + NAD + 2-Naphthaldehyde <=> NADH + 2 H+ + 2-Naphthoic acid in the cytosol. rxn04737 (EC 1.2.1.-), encoded by 1590_._266_._peg_._209.
- H2O + NAD + Salicylaldehyde <=> NADH + 2 H+ + SALC in the cytosol. salicylaldehyde:NAD+ oxidoreductase (EC 1.2.1.-, 1.2.1.65), encoded by 1590_._266_._peg_._209.
- NAD + 1-Naphthalenemethanol <=> NADH + H+ + 1-Naphthaldehyde in the cytosol. 1-hydroxymethylnaphthalene:NAD+ oxidoreductase (EC 1.1.1.1), encoded by 1590_._266_._peg_._1090 or 1590_._266_._peg_._2146 or 1590_._266_._peg_._2481 or 1590_._266_._peg_._2891 or 1590_._266_._peg_._3069.
- H2O + NAD + 1-Naphthaldehyde <=> NADH + 2 H+ + 1-Naphthoic acid in the cytosol. rxn04727 (EC 1.2.1.-), encoded by 1590_._266_._peg_._209.
- H2O + NAD + 4-Hydroxymethylsalicylaldehyde <=> NADH + 2 H+ + 4-Hydroxymethylsalicylate in the cytosol. rxn04744 (EC 1.2.1.-), encoded by 1590_._266_._peg_._209.